SRR9222463.asm1 (Gibbons-Lab/2021_microbiome_course_data): Selenoamino acid metabolism
Organism: an organism or community that the file does not name
4 reactions and 2 genes.
The model file names no subsystems; reactions are grouped by the subsystem or pathway that their identifiers have in BiGG, VMH, KEGG or MetaCyc, so a group may be only a fragment of its pathway.

reaction | equation | compartment | EC | gene rule | PMID
SELADT: Selenate adenylyltransferase | ATP + H+ + Selenate -> Adenylylselenate + Diphosphate | cytosol | 2.7.7.4 | - | -
ADSELK: Adenylyl-selenate kinase | Adenylylselenate + ATP -> 3'-Phosphoadenylylselenate + ADP + H+ | cytosol | 2.7.1.25 | - | -
ACSERL: O3-Acetyl-L-serine acetate-lyase (adding hydrogen sulfide), cytosol | O-Acetyl-L-serine + Selenide -> Acetate + Selenocysteine | cytosol | 2.5.1.47 | k79_133_58 | -
SELCYSLY3: Selenocysteine lyase (nadph) | Nicotinamide adenine dinucleotide phosphate - reduced + Selenocysteine -> L-Alanine + Nicotinamide adenine dinucleotide phosphate + Selenide | cytosol | - | k79_15_27 | -